petrobactin biosynthesis in an organism or community that the file does not name
Subsystem of metaCyc (sthiele/pyasp), a genome-scale metabolic model of an organism or community that the file does not name. It holds 8 reactions.
The model file names no subsystems; reactions are grouped by the subsystem or pathway that their identifiers have in BiGG, VMH, KEGG or MetaCyc, so a group may be only a fragment of its pathway.

- protocatechuate: C7H5O4 + ATP: C10H13N5O13P3 <=> 3,4-dihydroxybenzoate-adenylate: C17H17N5O10P + diphosphate: HO7P2 in the CCO-CYTOSOL. RXN-10675, no gene assigned.
- 3,4-dihydroxybenzoate-adenylate: C17H17N5O10P + a holo-AsbD protein: C14H25N3O8Protein2PS <=> a 3,4-DHB-AsbD protein: C21H29N3O11Protein2PS + AMP: C10H12N5O7P in the CCO-CYTOSOL. RXN-10676, no gene assigned.
- N1-(3,4-dihydroxybenzoyl)-N8-citryl-spermidine: C20H28N3O9 + spermidine: C7H22N3 + ATP: C10H13N5O13P3 <=> 2 H+: H + N1-(3,4-dihydroxybenzoyl)-N8,N'8-citryl-bis(spermidine): C27H48N6O8 + AMP: C10H12N5O7P + diphosphate: HO7P2 in the CCO-CYTOSOL. RXN-10678, no gene assigned.
- spermidine: C7H22N3 + citrate: C6H5O7 + ATP: C10H13N5O13P3 <=> N-citryl-spermidine: C13H25N3O6 + AMP: C10H12N5O7P + diphosphate: HO7P2 + 2 H+: H in the CCO-CYTOSOL. RXN-10680, no gene assigned.
- N-citryl-spermidine: C13H25N3O6 + spermidine: C7H22N3 + ATP: C10H13N5O13P3 <=> 2 H+: H + N8,N'8-citryl-bis(spermidine): C20H45N6O5 + AMP: C10H12N5O7P + diphosphate: HO7P2 in the CCO-CYTOSOL. RXN-10681, no gene assigned.
- N8,N'8-citryl-bis(spermidine): C20H45N6O5 + a 3,4-DHB-AsbD protein: C21H29N3O11Protein2PS <=> N1-(3,4-dihydroxybenzoyl)-N8,N'8-citryl-bis(spermidine): C27H48N6O8 + a holo-AsbD protein: C14H25N3O8Protein2PS in the CCO-CYTOSOL. RXN-10682, no gene assigned.
- N1-(3,4-dihydroxybenzoyl)-N8,N'8-citryl-bis(spermidine): C27H48N6O8 + a 3,4-DHB-AsbD protein: C21H29N3O11Protein2PS <=> petrobactin: C34H51N6O11 + H2O: H2O in the CCO-CYTOSOL. RXN-10679, no gene assigned.
- a 3,4-DHB-AsbD protein: C21H29N3O11Protein2PS + N-citryl-spermidine: C13H25N3O6 <=> N1-(3,4-dihydroxybenzoyl)-N8-citryl-spermidine: C20H28N3O9 + a holo-AsbD protein: C14H25N3O8Protein2PS in the CCO-CYTOSOL. RXN-10677, no gene assigned.